A KEGG organism pathway
Organism: Pseudoalteromonas sp. NC201 (Prokaryotes > Bacteria > other Gammaproteobacteria > Pseudoalteromonas) (part 1 of 2)
Derived from the reference map by orthology, which does not show that the pathway is active here.

## Reaction sequence 1
(1) L-Glutamate => L-Glutamyl-tRNA(Glu). tRNA(Glu) + L-Glutamate + ATP <=> L-Glutamyl-tRNA(Glu) + Diphosphate + AMP (R05578, EC 6.1.1.17). Catalysed by glutamyl-tRNA synthetase: gltX (PNC201_03555).
(2) L-Glutamyl-tRNA(Glu) => (S)-4-Amino-5-oxopentanoate. L-Glutamyl-tRNA(Glu) + NADPH + H+ <=> (S)-4-Amino-5-oxopentanoate + tRNA(Glu) + NADP+ (R04109, EC 1.2.1.70). Catalysed by glutamyl-tRNA reductase: hemA (PNC201_04130).
(3) (S)-4-Amino-5-oxopentanoate => 5-Aminolevulinate. 5-Aminolevulinate <=> (S)-4-Amino-5-oxopentanoate (R02272, EC 5.4.3.8). Catalysed by glutamate-1-semialdehyde 2,1-aminomutase: hemL (PNC201_13640).
(4) 5-Aminolevulinate => Porphobilinogen. 2 5-Aminolevulinate <=> Porphobilinogen + 2 H2O (R00036, EC 4.2.1.24). Catalysed by porphobilinogen synthase: hemB (PNC201_17125).
(5) Porphobilinogen => Hydroxymethylbilane. 4 Porphobilinogen + H2O <=> Hydroxymethylbilane + 4 Ammonia (R00084, EC 2.5.1.61). Catalysed by hydroxymethylbilane synthase: hemC (PNC201_00435).
(6) Hydroxymethylbilane => Uroporphyrinogen III. Hydroxymethylbilane <=> Uroporphyrinogen III + H2O (R03165, EC 4.2.1.75). Catalysed by uroporphyrinogen III methyltransferase / synthase: hemX (PNC201_00440).
(7) Uroporphyrinogen III => Coproporphyrinogen III. Uroporphyrinogen III <=> Coproporphyrinogen III + 4 CO2 (R03197, EC 4.1.1.37). Catalysed by uroporphyrinogen decarboxylase: hemE (PNC201_00980).
(8) Coproporphyrinogen III => Protoporphyrinogen IX. Coproporphyrinogen III + Oxygen <=> Protoporphyrinogen IX + 2 CO2 + 2 H2O (R03220, EC 1.3.3.3). Catalysed by coproporphyrinogen III oxidase: hemF (PNC201_00130). Alternatively: Coproporphyrinogen III + 2 S-Adenosyl-L-methionine <=> Protoporphyrinogen IX + 2 CO2 + 2 L-Methionine + 2 5'-Deoxyadenosine (R06895, EC 1.3.98.3). Catalysed by oxygen-independent coproporphyrinogen III oxidase: hemN2 (PNC201_16305).
(9) Protoporphyrinogen IX => Protoporphyrin. Protoporphyrinogen IX + 3 Acceptor <=> Protoporphyrin + 3 Reduced acceptor (R12605, EC 1.3.99.-). Catalysed by protoporphyrinogen IX oxidase: PNC201_13630.
(10) Protoporphyrin => Heme. Protoporphyrin + Fe2+ <=> Heme + 2 H+ (R00310, EC 4.98.1.1). Catalysed by protoporphyrin/coproporphyrin ferrochelatase: hemH (PNC201_19060).

## Reaction sequence 2
(1) Cob(II)yrinate a,c diamide => Adenosyl cobyrinate a,c diamide. 2 ATP + 2 Cob(II)yrinate a,c diamide + [Reduced NADPH---hemoprotein reductase] <=> 2 Triphosphate + 2 Adenosyl cobyrinate a,c diamide + [Oxidized NADPH---hemoprotein reductase] (R12184, EC 2.5.1.17). Catalysed by cob(I)alamin adenosyltransferase: btuR (PNC201_13495).
(2) Adenosyl cobyrinate a,c diamide => Adenosyl cobyrinate hexaamide. Adenosyl cobyrinate a,c diamide + 4 L-Glutamine + 4 ATP + 4 H2O <=> Adenosyl cobyrinate hexaamide + 4 L-Glutamate + 4 Orthophosphate + 4 ADP (R05225, EC 6.3.5.10). Catalysed by adenosylcobyric acid synthase: cobQ (PNC201_13500).
(3) Adenosyl cobyrinate hexaamide => Adenosyl cobinamide. ATP + Adenosyl cobyrinate hexaamide + (R)-1-Aminopropan-2-ol <=> ADP + Orthophosphate + Adenosyl cobinamide (R07302, EC 6.3.1.10). Catalysed by adenosylcobinamide-phosphate synthase: PNC201_14275.
(4) Adenosyl cobinamide => Adenosyl cobinamide phosphate. Adenosyl cobinamide + ATP <=> Adenosyl cobinamide phosphate + ADP (R05221, EC 2.7.1.156). Catalysed by adenosylcobinamide kinase / adenosylcobinamide-phosphate guanylyltransferase: cobP (PNC201_13505). Alternatively: Adenosyl cobinamide + GTP <=> Adenosyl cobinamide phosphate + GDP (R06558, EC 2.7.1.156). Catalysed by adenosylcobinamide kinase / adenosylcobinamide-phosphate guanylyltransferase: cobP.
Alternative to steps 3-4: Adenosyl cobyrinate hexaamide => Adenosyl cobinamide phosphate. Adenosyl cobyrinate hexaamide + D-1-Aminopropan-2-ol O-phosphate + ATP <=> Adenosyl cobinamide phosphate + ADP + Orthophosphate (R06529, EC 6.3.1.10). Catalysed by adenosylcobinamide-phosphate synthase: PNC201_14275.
(5) Adenosyl cobinamide phosphate => Adenosine-GDP-cobinamide. Adenosyl cobinamide phosphate + GTP <=> Adenosine-GDP-cobinamide + Diphosphate (R05222, EC 2.7.7.62). Catalysed by adenosylcobinamide kinase / adenosylcobinamide-phosphate guanylyltransferase: cobP.
(6) New starting compound: Dimethylbenzimidazole => N1-(5-Phospho-alpha-D-ribosyl)-5,6-dimethylbenzimidazole. Nicotinate D-ribonucleotide + Dimethylbenzimidazole <=> Nicotinate + N1-(5-Phospho-alpha-D-ribosyl)-5,6-dimethylbenzimidazole + H+ (R04148, EC 2.4.2.21). Catalysed by nicotinate-nucleotide--dimethylbenzimidazole phosphoribosyltransferase: cobU (PNC201_13515).
(7) N1-(5-Phospho-alpha-D-ribosyl)-5,6-dimethylbenzimidazole => alpha-Ribazole. N1-(5-Phospho-alpha-D-ribosyl)-5,6-dimethylbenzimidazole + H2O <=> alpha-Ribazole + Orthophosphate (R04594, EC 3.1.3.73). Catalysed by alpha-ribazole phosphatase: pspA3 (PNC201_13530).
(8) Adenosine-GDP-cobinamide + alpha-Ribazole => Cobamide coenzyme. Cobamide coenzyme + GMP <=> Adenosine-GDP-cobinamide + alpha-Ribazole (R05223, EC 2.7.8.26). Catalysed by adenosylcobinamide-GDP ribazoletransferase: cobS (PNC201_13510).

## Reaction sequence 3
(1) GTP => 2,5-Diamino-6-(5-phospho-D-ribosylamino)pyrimidin-4(3H)-one. GTP + 4 H2O <=> Formate + 2,5-Diamino-6-(5-phospho-D-ribosylamino)pyrimidin-4(3H)-one + 2 Orthophosphate (R00425, EC 3.5.4.25). Catalysed by GTP cyclohydrolase II: ribA (PNC201_12910); 3,4-dihydroxy 2-butanone 4-phosphate synthase / GTP cyclohydrolase II: ribBA (PNC201_13355).
(2) 2,5-Diamino-6-(5-phospho-D-ribosylamino)pyrimidin-4(3H)-one => 5-Amino-6-(5'-phosphoribosylamino)uracil. 2,5-Diamino-6-(5-phospho-D-ribosylamino)pyrimidin-4(3H)-one + H2O <=> 5-Amino-6-(5'-phosphoribosylamino)uracil + Ammonia (R03459, EC 3.5.4.26). Catalysed by diaminohydroxyphosphoribosylaminopyrimidine deaminase / 5-amino-6-(5-phosphoribosylamino)uracil reductase: ribD (PNC201_13365).
(3) 5-Amino-6-(5'-phosphoribosylamino)uracil => 5-Amino-6-(5'-phospho-D-ribitylamino)uracil. 5-Amino-6-(5'-phospho-D-ribitylamino)uracil + NADP+ <=> 5-Amino-6-(5'-phosphoribosylamino)uracil + NADPH + H+ (R03458, EC 1.1.1.193). Catalysed by diaminohydroxyphosphoribosylaminopyrimidine deaminase / 5-amino-6-(5-phosphoribosylamino)uracil reductase: ribD.
(4) 5-Amino-6-(5'-phospho-D-ribitylamino)uracil => 5-Amino-6-(1-D-ribitylamino)uracil. 5-Amino-6-(5'-phospho-D-ribitylamino)uracil + H2O <=> 5-Amino-6-(1-D-ribitylamino)uracil + Orthophosphate (R07280, EC 3.1.3.104). Catalysed by FMN hydrolase / 5-amino-6-(5-phospho-D-ribitylamino)uracil phosphatase: yigB (PNC201_00390).
(5) New starting compound: D-Ribulose 5-phosphate => L-3,4-Dihydroxybutan-2-one 4-phosphate. D-Ribulose 5-phosphate <=> L-3,4-Dihydroxybutan-2-one 4-phosphate + Formate (R07281, EC 4.1.99.12). Catalysed by 3,4-dihydroxy 2-butanone 4-phosphate synthase / GTP cyclohydrolase II: ribBA.
(6) 5-Amino-6-(1-D-ribitylamino)uracil + L-3,4-Dihydroxybutan-2-one 4-phosphate => 6,7-Dimethyl-8-(D-ribityl)lumazine. 5-Amino-6-(1-D-ribitylamino)uracil + L-3,4-Dihydroxybutan-2-one 4-phosphate <=> 6,7-Dimethyl-8-(D-ribityl)lumazine + 2 H2O + Orthophosphate (R04457, EC 2.5.1.78). Catalysed by 6,7-dimethyl-8-ribityllumazine synthase: ribE1 (PNC201_13350).
(7) 6,7-Dimethyl-8-(D-ribityl)lumazine => Riboflavin. 2 6,7-Dimethyl-8-(D-ribityl)lumazine <=> Riboflavin + 5-Amino-6-(1-D-ribitylamino)uracil (R00066, EC 2.5.1.9). Catalysed by riboflavin synthase: ribC (PNC201_07765), ribE2 (PNC201_13360).
(8) Riboflavin => FMN. ATP + Riboflavin <=> ADP + FMN (R00549, EC 2.7.1.26). Catalysed by riboflavin kinase / FMN adenylyltransferase: ribF (PNC201_11960).
(9) FMN => FAD. ATP + FMN <=> Diphosphate + FAD (R00161, EC 2.7.7.2). Catalysed by riboflavin kinase / FMN adenylyltransferase: ribF.

## Reaction sequence 4
(1) Chorismate <=> 4-Hydroxybenzoate. 4-Hydroxybenzoate + Pyruvate <=> Chorismate (R01302, EC 4.1.3.40). Catalysed by chorismate lyase: PNC201_14460.
(2) 4-Hydroxybenzoate + all-trans-Polyprenyl diphosphate => 4-Hydroxy-3-polyprenylbenzoate. all-trans-Polyprenyl diphosphate + 4-Hydroxybenzoate <=> 4-Hydroxy-3-polyprenylbenzoate + Diphosphate (R05000, EC 2.5.1.39). Catalysed by 4-hydroxybenzoate polyprenyltransferase: ubiA (PNC201_14455).
(3) 4-Hydroxy-3-polyprenylbenzoate => 2-Polyprenylphenol. 2-Polyprenylphenol + CO2 <=> 4-Hydroxy-3-polyprenylbenzoate (R04985, EC 4.1.1.98). Catalysed by 4-hydroxy-3-polyprenylbenzoate decarboxylase: ubiD (PNC201_00465); flavin prenyltransferase: PNC201_02925.
(4) 2-Polyprenylphenol => 2-Polyprenyl-6-hydroxyphenol. 2-Polyprenylphenol + NADPH + H+ + Oxygen <=> 2-Polyprenyl-6-hydroxyphenol + NADP+ + H2O (R08768, EC 1.14.13.240). Catalysed by 2-polyprenylphenol 6-hydroxylase: ubiI (PNC201_04265).
(5) 2-Polyprenyl-6-hydroxyphenol => 2-Polyprenyl-6-methoxyphenol. 2-Polyprenyl-6-hydroxyphenol + S-Adenosyl-L-methionine <=> 2-Polyprenyl-6-methoxyphenol + S-Adenosyl-L-homocysteine (R08769, EC 2.1.1.222). Catalysed by 2-polyprenyl-6-hydroxyphenyl methylase / 3-demethylubiquinone-9 3-methyltransferase: ubiG1 (PNC201_09080).
(6) 2-Polyprenyl-6-methoxyphenol => 2-Methoxy-6-all-trans-polyprenyl-1,4-benzoquinol. 2-Polyprenyl-6-methoxyphenol + Oxygen <=> 2-Methoxy-6-all-trans-polyprenyl-1,4-benzoquinol + H2O (R12658, EC 1.14.13.-). Catalysed by 2-octaprenyl-6-methoxyphenol hydroxylase: ubiH (PNC201_04260).
(7) 2-Methoxy-6-all-trans-polyprenyl-1,4-benzoquinol => 5-Methoxy-2-methyl-3-(all-trans-polyprenyl)benzene-1,4-diol. S-Adenosyl-L-methionine + 2-Methoxy-6-all-trans-polyprenyl-1,4-benzoquinol <=> S-Adenosyl-L-homocysteine + 5-Methoxy-2-methyl-3-(all-trans-polyprenyl)benzene-1,4-diol (R09737, EC 2.1.1.201). Catalysed by demethylmenaquinone methyltransferase / 2-methoxy-6-polyprenyl-1,4-benzoquinol methylase: ubiE (PNC201_17080).
(8) 5-Methoxy-2-methyl-3-(all-trans-polyprenyl)benzene-1,4-diol => 3-Demethylubiquinol. 5-Methoxy-2-methyl-3-(all-trans-polyprenyl)benzene-1,4-diol + Reduced acceptor + Oxygen <=> 3-Demethylubiquinol + Acceptor + H2O (R12067, EC 1.14.99.60). Catalysed by 3-demethoxyubiquinol 3-hydroxylase: ubiF (PNC201_04035).
(9) 3-Demethylubiquinol => Ubiquinol. S-Adenosyl-L-methionine + 3-Demethylubiquinol <=> S-Adenosyl-L-homocysteine + Ubiquinol (R12657, EC 2.1.1.64). Catalysed by 2-polyprenyl-6-hydroxyphenyl methylase / 3-demethylubiquinone-9 3-methyltransferase: ubiG1.

## Reaction sequence 5 (genes listed for only part of it)
(1) GTP => Formamidopyrimidine nucleoside triphosphate. GTP + H2O <=> Formamidopyrimidine nucleoside triphosphate (R00428, EC 3.5.4.16). Catalysed by GTP cyclohydrolase IA: folE1 (PNC201_00310); GTP cyclohydrolase IB: folE2 (PNC201_14220), folE3 (PNC201_14655).
(2) Formamidopyrimidine nucleoside triphosphate => 2,5-Diaminopyrimidine nucleoside triphosphate. Formamidopyrimidine nucleoside triphosphate + H2O <=> 2,5-Diaminopyrimidine nucleoside triphosphate + Formate (R05046, EC 3.5.4.16). Catalysed by GTP cyclohydrolase IA: folE1; GTP cyclohydrolase IB: folE2, folE3.
(3) 2,5-Diaminopyrimidine nucleoside triphosphate <=> 2,5-Diamino-6-(5'-triphosphoryl-3',4'-trihydroxy-2'-oxopentyl)-amino-4-oxopyrimidine (R05048, EC 3.5.4.16). Catalysed by GTP cyclohydrolase IA: folE1; GTP cyclohydrolase IB: folE2, folE3.
(4) 2,5-Diamino-6-(5'-triphosphoryl-3',4'-trihydroxy-2'-oxopentyl)-amino-4-oxopyrimidine => 7,8-Dihydroneopterin 3'-triphosphate. 7,8-Dihydroneopterin 3'-triphosphate + H2O <=> 2,5-Diamino-6-(5'-triphosphoryl-3',4'-trihydroxy-2'-oxopentyl)-amino-4-oxopyrimidine (R04639, EC 3.5.4.16). Catalysed by GTP cyclohydrolase IA: folE1; GTP cyclohydrolase IB: folE2, folE3.
(5) 7,8-Dihydroneopterin 3'-triphosphate => Dihydroneopterin phosphate. 7,8-Dihydroneopterin 3'-triphosphate + H2O <=> Dihydroneopterin phosphate + Diphosphate (R04638, EC 3.6.1.67). Catalysed by dihydroneopterin triphosphate diphosphatase: nudB (PNC201_22440).
(6) Dihydroneopterin phosphate => 7,8-Dihydroneopterin. Reaction R04621. No gene is listed for this step.
Alternative to steps 5-6: 7,8-Dihydroneopterin 3'-triphosphate => 7,8-Dihydroneopterin. 7,8-Dihydroneopterin 3'-triphosphate + 3 H2O <=> 7,8-Dihydroneopterin + 3 Orthophosphate (R04620, EC 3.1.3.1). Catalysed by alkaline phosphatase: phoA1 (PNC201_02540), phoA2 (PNC201_19270); alkaline phosphatase D: phoD1 (PNC201_18250), pld (PNC201_19130), phoD2 (PNC201_20405), PNC201_21610.
(7) 7,8-Dihydroneopterin => 6-(Hydroxymethyl)-7,8-dihydropterin. 7,8-Dihydroneopterin <=> Glycolaldehyde + 6-(Hydroxymethyl)-7,8-dihydropterin (R03504, EC 4.1.2.25). Catalysed by 7,8-dihydroneopterin aldolase/epimerase/oxygenase: folB (PNC201_14415).
(8) 6-(Hydroxymethyl)-7,8-dihydropterin => 6-Hydroxymethyl-7,8-dihydropterin diphosphate. ATP + 6-(Hydroxymethyl)-7,8-dihydropterin <=> AMP + 6-Hydroxymethyl-7,8-dihydropterin diphosphate (R03503, EC 2.7.6.3). Catalysed by 2-amino-4-hydroxy-6-hydroxymethyldihydropteridine diphosphokinase: sulD (PNC201_14410), folK (PNC201_14850).
(9) From the product of step 7: 6-(Hydroxymethyl)-7,8-dihydropterin => Dihydropteroate. 6-(Hydroxymethyl)-7,8-dihydropterin + 4-Aminobenzoate <=> Dihydropteroate + H2O (R03066, EC 2.5.1.15). Catalysed by dihydropteroate synthase: folP (PNC201_10405).
(10) From the product of step 8: 6-Hydroxymethyl-7,8-dihydropterin diphosphate => Dihydropteroate. 6-Hydroxymethyl-7,8-dihydropterin diphosphate + 4-Aminobenzoate <=> Diphosphate + Dihydropteroate (R03067, EC 2.5.1.15). Catalysed by dihydropteroate synthase: folP.
(11) Dihydropteroate => Dihydrofolate. ATP + Dihydropteroate + L-Glutamate <=> ADP + Orthophosphate + Dihydrofolate (R02237, EC 6.3.2.12, 6.3.2.17). Catalysed by dihydrofolate synthase / folylpolyglutamate synthase: folC (PNC201_05515).
(12) Dihydrofolate <=> Tetrahydrofolate. Tetrahydrofolate + NAD+ <=> Dihydrofolate + NADH + H+ (R00936, EC 1.5.1.3). Catalysed by dihydrofolate reductase: dhfrIII (PNC201_14585). Alternatively: Tetrahydrofolate + NADP+ <=> Dihydrofolate + NADPH + H+ (R00939, EC 1.5.1.3). Catalysed by dihydrofolate reductase: dhfrIII.

## Reaction sequence 6
(1) L-Glutamyl-tRNA(Glu) => (S)-4-Amino-5-oxopentanoate. Reaction R04109 (hemA), as in step 2 of reaction sequence 1.
(2) (S)-4-Amino-5-oxopentanoate => 5-Aminolevulinate. Reaction R02272 (hemL), as in step 3 of reaction sequence 1.
(3) 5-Aminolevulinate => Porphobilinogen. Reaction R00036 (hemB), as in step 4 of reaction sequence 1.
(4) Porphobilinogen => Hydroxymethylbilane. Reaction R00084 (hemC), as in step 5 of reaction sequence 1.
(5) Hydroxymethylbilane => Uroporphyrinogen III. Reaction R03165 (hemX), as in step 6 of reaction sequence 1.
(6) Uroporphyrinogen III => Precorrin 2. 2 S-Adenosyl-L-methionine + Uroporphyrinogen III <=> 2 S-Adenosyl-L-homocysteine + Precorrin 2 (R03194, EC 2.1.1.107). Catalysed by uroporphyrin-III C-methyltransferase / precorrin-2 dehydrogenase / sirohydrochlorin ferrochelatase: cysG (PNC201_01490); uroporphyrinogen III methyltransferase / synthase: hemX.
(7) Precorrin 2 => Sirohydrochlorin. Precorrin 2 + NAD+ <=> Sirohydrochlorin + NADH + H+ (R03947, EC 1.3.1.76). Catalysed by uroporphyrin-III C-methyltransferase / precorrin-2 dehydrogenase / sirohydrochlorin ferrochelatase: cysG.
(8) Sirohydrochlorin => Siroheme. Siroheme + 2 H+ <=> Fe2+ + Sirohydrochlorin (R02864, EC 4.99.1.4). Catalysed by uroporphyrin-III C-methyltransferase / precorrin-2 dehydrogenase / sirohydrochlorin ferrochelatase: cysG.

## Reaction sequence 7
(1) D-Erythrose 4-phosphate <=> 4-Phospho-D-erythronate. D-Erythrose 4-phosphate + NAD+ + H2O <=> 4-Phospho-D-erythronate + NADH + H+ (R01825, EC 1.2.1.72). Catalysed by D-erythrose 4-phosphate dehydrogenase: epd (PNC201_14915).
(2) 4-Phospho-D-erythronate <=> 2-Oxo-3-hydroxy-4-phosphobutanoate. 4-Phospho-D-erythronate + NAD+ <=> 2-Oxo-3-hydroxy-4-phosphobutanoate + NADH + H+ (R04210, EC 1.1.1.290). Catalysed by erythronate-4-phosphate dehydrogenase: pdxB (PNC201_05480).
(3) 2-Oxo-3-hydroxy-4-phosphobutanoate <=> O-Phospho-4-hydroxy-L-threonine. O-Phospho-4-hydroxy-L-threonine + 2-Oxoglutarate <=> 2-Oxo-3-hydroxy-4-phosphobutanoate + L-Glutamate (R05085, EC 2.6.1.52). Catalysed by phosphoserine aminotransferase: serC (PNC201_09070).
(4) O-Phospho-4-hydroxy-L-threonine => 2-Amino-3-oxo-4-phosphonooxybutyrate. O-Phospho-4-hydroxy-L-threonine + NAD+ <=> 2-Amino-3-oxo-4-phosphonooxybutyrate + NADH + H+ (R05681, EC 1.1.1.262). Catalysed by 4-hydroxythreonine-4-phosphate dehydrogenase: pdxA1 (PNC201_14120).
(5) 2-Amino-3-oxo-4-phosphonooxybutyrate => 3-Amino-2-oxopropyl phosphate. 2-Amino-3-oxo-4-phosphonooxybutyrate <=> 3-Amino-2-oxopropyl phosphate + CO2 (R07406, EC 1.1.1.262). Catalysed by 4-hydroxythreonine-4-phosphate dehydrogenase: pdxA1.
(6) 3-Amino-2-oxopropyl phosphate => Pyridoxine phosphate. 3-Amino-2-oxopropyl phosphate + 1-Deoxy-D-xylulose 5-phosphate <=> Pyridoxine phosphate + Orthophosphate + 2 H2O (R05838, EC 2.6.99.2). Catalysed by pyridoxine 5-phosphate synthase: pdxJ (PNC201_11300).
(7) Pyridoxine phosphate => Pyridoxal phosphate. Pyridoxine phosphate + Oxygen <=> Hydrogen peroxide + Pyridoxal phosphate (R00278, EC 1.4.3.5). Catalysed by pyridoxamine 5'-phosphate oxidase: pdxH (PNC201_03775).

## Reaction sequence 8
(1) UMP <=> UDP. ATP + UMP <=> ADP + UDP (R00158, EC 2.7.4.22). Catalysed by uridylate kinase: pyrH (PNC201_11255).
(2) UDP <=> UTP. ATP + UDP <=> ADP + UTP (R00156, EC 2.7.4.6). Catalysed by nucleoside-diphosphate kinase: ndk (PNC201_03085).
(3) UTP => CTP. ATP + UTP + Ammonia <=> ADP + Orthophosphate + CTP (R00571, EC 6.3.4.2). Catalysed by CTP synthase: pyrG (PNC201_05560). Alternatively: ATP + UTP + L-Glutamine + H2O <=> ADP + Orthophosphate + CTP + L-Glutamate (R00573, EC 6.3.4.2). Catalysed by CTP synthase: pyrG.
(4) CTP <=> CDP. ATP + CDP <=> ADP + CTP (R00570, EC 2.7.4.6). Catalysed by nucleoside-diphosphate kinase: ndk.

## Reaction sequence 9
(1) L-Aspartate => Iminoaspartate. L-Aspartate + Oxygen <=> Iminoaspartate + Hydrogen peroxide (R00481, EC 1.4.3.16). Catalysed by L-aspartate oxidase: nadB (PNC201_11350).
(2) Iminoaspartate => Quinolinate. Quinolinate + 2 H2O + Orthophosphate <=> Iminoaspartate + Glycerone phosphate (R04292, EC 2.5.1.72). Catalysed by quinolinate synthase: nadA (PNC201_10630).
(3) Quinolinate => Nicotinate D-ribonucleotide. Nicotinate D-ribonucleotide + Diphosphate + CO2 <=> Quinolinate + 5-Phospho-alpha-D-ribose 1-diphosphate (R03348, EC 2.4.2.19). Catalysed by nicotinate-nucleotide pyrophosphorylase (carboxylating): nadC (PNC201_04220).
(4) Nicotinate D-ribonucleotide => Deamino-NAD+. ATP + Nicotinate D-ribonucleotide <=> Diphosphate + Deamino-NAD+ (R03005, EC 2.7.7.18). Catalysed by nicotinate-nucleotide adenylyltransferase: nadD (PNC201_13225).
(5) Deamino-NAD+ => NAD+. ATP + Deamino-NAD+ + Ammonia <=> AMP + Diphosphate + NAD+ (R00189, EC 6.3.1.5). Catalysed by NAD+ synthase: nadE (PNC201_00320).

## Reaction sequence 10
(1) Pantothenate => D-4'-Phosphopantothenate. ATP + Pantothenate <=> ADP + D-4'-Phosphopantothenate (R03018, EC 2.7.1.33). Catalysed by type III pantothenate kinase: coaX (PNC201_01000).
(2) D-4'-Phosphopantothenate => (R)-4'-Phosphopantothenoyl-L-cysteine. CTP + D-4'-Phosphopantothenate + L-Cysteine <=> CMP + Diphosphate + (R)-4'-Phosphopantothenoyl-L-cysteine (R04231, EC 6.3.2.5). Catalysed by phosphopantothenoylcysteine decarboxylase / phosphopantothenate---cysteine ligase: coaBC (PNC201_02005).
(3) (R)-4'-Phosphopantothenoyl-L-cysteine => Pantetheine 4'-phosphate. (R)-4'-Phosphopantothenoyl-L-cysteine <=> Pantetheine 4'-phosphate + CO2 (R03269, EC 4.1.1.36). Catalysed by phosphopantothenoylcysteine decarboxylase / phosphopantothenate---cysteine ligase: coaBC.
(4) Pantetheine 4'-phosphate => Dephospho-CoA. ATP + Pantetheine 4'-phosphate <=> Diphosphate + Dephospho-CoA (R03035, EC 2.7.7.3). Catalysed by pantetheine-phosphate adenylyltransferase: coaD (PNC201_15685).
(5) Dephospho-CoA => CoA. ATP + Dephospho-CoA <=> ADP + CoA (R00130, EC 2.7.1.24). Catalysed by dephospho-CoA kinase: coaE (PNC201_04195).

The pathway described above: Biosynthesis of cofactors - Pseudoalteromonas sp. NC201
KEGG pathway psen01240
Class: Pathway map
